Cardiolipin Biosynthesis CL(18:0/18:2(9Z,12Z)/18:1(11Z)/18:0) (SMP0078410, PW079426)

Organism: Bos taurus
Category: Metabolite Pathway / Metabolic
Propagated by homology from SMP0028212

Summary:
Cardiolipin (CL) is an important component of the inner mitochondrial membrane where it constitutes about 20% of the total lipid composition. It is essential for the optimal function of numerous enzymes that are involved in mitochondrial energy metabolism. (Wikipedia) Cardiolipin biosynthesis occurs mainly in the mitochondria, but there also exists an alternative synthesis route for CDP-diacylglycerol that takes place in the endoplasmic reticulum. This second route may supplement this pathway. All membrane-localized enzymes are coloured dark green in the image. First, dihydroxyacetone phosphate (or glycerone phosphate) from glycolysis is used by the cytosolic enzyme glycerol-3-phosphate dehydrogenase [NAD(+)] to synthesize sn-glycerol 3-phosphate. Second, the mitochondrial outer membrane enzyme glycerol-3-phosphate acyltransferase esterifies an acyl-group to the sn-1 position of sn-glycerol 3-phosphate to form 1-acyl-sn-glycerol 3-phosphate (lysophosphatidic acid or LPA). Third, the enzyme 1-acyl-sn-glycerol-3-phosphate acyltransferase converts LPA into phosphatidic acid (PA or 1,2-diacyl-sn-glycerol 3-phosphate) by esterifying an acyl-group to the sn-2 position of the glycerol backbone. PA is then transferred to the inner mitochondrial membrane to continue cardiolipin synthesis. Fourth, magnesium-dependent phosphatidate cytidylyltransferase catalyzes the conversion of PA into CDP-diacylglycerol. Fifth, CDP-diacylglycerol--glycerol-3-phosphate 3-phosphatidyltransferase synthesizes phosphatidylglycerophosphate (PGP). Sixth, phosphatidylglycerophosphatase and protein-tyrosine phosphatase dephosphorylates PGP to form phosphatidylglycerol (PG). Last, cardiolipin synthase catalyzes the synthesis of cardiolipin by transferring a phosphatidyl group from a second CDP-diacylglycerol to PG. It requires a divalent metal cation cofactor.

Proteins:
Glycerol-3-phosphate dehydrogenase [NAD(+)], cytoplasmic (GPD1, Q5EA88); Phosphatidate cytidylyltransferase 2 (CDS2, A0JNC1); Dihydroxyacetone phosphate acyltransferase (GNPAT, A4IF87); CDP-diacylglycerol--glycerol-3-phosphate 3-phosphatidyltransferase, mitochondrial (PGS1, Q2KJ28); CRLS1 protein (CRLS1, A5PJS7); Protein tyrosine phosphatase, mitochondrial 1 (PTPMT1, Q2NKZ7); 1-acyl-sn-glycerol-3-phosphate acyltransferase delta (AGPAT4, Q5E9R2)

Metabolites:
CDP-DG(18:0/18:2(9Z,12Z)); CDP-DG(18:1(11Z)/18:0); CL(18:0/18:2(9Z,12Z)/18:1(11Z)/18:0); Coenzyme A; Cytidine monophosphate; Cytidine triphosphate; Dihydroxyacetone phosphate; Glycerol 3-phosphate; Hydrogen Ion; LPA(18:0/0:0); Linoleoyl-CoA; NAD; NADH; PA(18:0/18:2(9Z,12Z)); PG(18:0/18:2(9Z,12Z)); PGP(18:0/18:2(9Z,12Z)); Phosphate; Pyrophosphate; Stearoyl-CoA; Water

Reactions and transport:
1. NADH + Dihydroxyacetone phosphate + Hydrogen Ion => NAD + Glycerol 3-phosphate; catalyst: Glycerol-3-phosphate dehydrogenase [NAD(+)], cytoplasmic (GPD1)
2. Stearoyl-CoA + Glycerol 3-phosphate => Coenzyme A + LPA(18:0/0:0); catalyst: Dihydroxyacetone phosphate acyltransferase (GNPAT)
3. Linoleoyl-CoA + LPA(18:0/0:0) => Coenzyme A + PA(18:0/18:2(9Z,12Z)); catalyst: 1-acyl-sn-glycerol-3-phosphate acyltransferase delta (AGPAT4)
4. Transport: PA(18:0/18:2(9Z,12Z)) [Mitochondrial Outer Membrane] => PA(18:0/18:2(9Z,12Z)) [Mitochondrial Inner Membrane]
5. Cytidine triphosphate + PA(18:0/18:2(9Z,12Z)) => CDP-DG(18:0/18:2(9Z,12Z)) + Pyrophosphate; catalyst: Phosphatidate cytidylyltransferase 2 (CDS2); EC 2.7.7.41
6. CDP-DG(18:0/18:2(9Z,12Z)) + Glycerol 3-phosphate => Cytidine monophosphate + PGP(18:0/18:2(9Z,12Z)); catalyst: CDP-diacylglycerol--glycerol-3-phosphate 3-phosphatidyltransferase, mitochondrial (PGS1); EC 2.7.8.5
7. Water + PGP(18:0/18:2(9Z,12Z)) => PG(18:0/18:2(9Z,12Z)) + Phosphate; catalyst: Protein tyrosine phosphatase, mitochondrial 1 (PTPMT1)
8. PG(18:0/18:2(9Z,12Z)) + CDP-DG(18:1(11Z)/18:0) => Cytidine monophosphate + CL(18:0/18:2(9Z,12Z)/18:1(11Z)/18:0); catalyst: CRLS1 protein (CRLS1)

Linked pathways:
Glycolysis via Dihydroxyacetone phosphate

References:
PMID 22409430, PMID 16305752, PMID 19393038